Pathway: Carotenoid biosynthesis - Sulfitobacter sp. JL08
KEGG pathway suli00906
Organism: Sulfitobacter sp. JL08 (Prokaryotes > Bacteria > Alphaproteobacteria > Sulfitobacter)
The steps and any description are KEGG's general ones. This genome's genes are matched to them by orthology.
Class: Metabolism > Metabolism of terpenoids and polyketides

Reactions:
* Geranylgeranyl diphosphate => Prephytoene diphosphate. 2 Geranylgeranyl diphosphate <=> Diphosphate + Prephytoene diphosphate (R02065, EC 2.5.1.32). Catalysed by 15-cis-phytoene synthase: C1J05_09195.
* Prephytoene diphosphate => 15-cis-Phytoene. Prephytoene diphosphate <=> Diphosphate + 15-cis-Phytoene (R04218, EC 2.5.1.32). Catalysed by 15-cis-phytoene synthase: C1J05_09195.
* Prephytoene diphosphate => 15-cis-Phytoene. Prephytoene diphosphate <=> all-trans-Phytoene + Diphosphate (R07270, EC 2.5.1.32). Catalysed by 15-cis-phytoene synthase: C1J05_09195.
